AGORA2 Providencia alcalifaciens PAL 1: Pentose phosphate pathway
Organism: Providencia alcalifaciens PAL 1
22 reactions and 21 genes.
Reactions are grouped by the subsystem they have in other AGORA2 strains.

reaction | equation | compartment | EC | gene rule | PMID
DRBK: Deoxyribokinase | ATP + 2-deoxy-D-ribose => 2-deoxy-D-ribose 5-phosphate(2-) + ADP + H+ | cytoplasm | 2.7.1.15 | HMPREF1566_RS10985 or HMPREF1566_RS12755 | -
DRPAr: 2-Deoxy-D-ribose-5-phosphate acetaldehyde-lyase | 2-deoxy-D-ribose 5-phosphate(2-) <=> Acetaldehyde + Glyceraldehyde 3-phosphate | cytoplasm | 4.1.2.4 | HMPREF1566_RS10980 or HMPREF1566_RS07825 | -
EDA_R: 2-dehydro-3-deoxy-D-gluconate-6-phosphate | 2-Dehydro-3-deoxy-D-gluconate 6-phosphate <=> Glyceraldehyde 3-phosphate + Pyruvate | cytoplasm | 4.1.2.14 | HMPREF1566_RS10235 | -
TALA: Transaldolase | Glyceraldehyde 3-phosphate + Sedoheptulose 7-phosphate <=> D-Erythrose 4-phosphate + D-Fructose 6-phosphate | cytoplasm | 2.2.1.2 | HMPREF1566_RS10780 or HMPREF1566_RS07995 | -
FBA3: Sedoheptulose 1,7-bisphosphate D-glyceraldehyde-3-phosphate-lyase | Sedoheptulose 1,7-bisphosphate <=> Dihydroxyacetone phosphate + D-Erythrose 4-phosphate | cytoplasm | 4.1.2.13 | HMPREF1566_RS08535 | -
TKT2: Transketolase | D-Erythrose 4-phosphate + D-xylulose 5-phosphate(2-) <=> D-Fructose 6-phosphate + Glyceraldehyde 3-phosphate | cytoplasm | 2.2.1.1 | HMPREF1566_RS08520 | -
TKT1: Transketolase | alpha-D-Ribose 5-phosphate + D-xylulose 5-phosphate(2-) <=> Glyceraldehyde 3-phosphate + Sedoheptulose 7-phosphate | cytoplasm | 2.2.1.1 | HMPREF1566_RS08520 | -
PFK_3: ATPSedoheptulose 7-phosphate 1-phosphotransferase | ATP + Sedoheptulose 7-phosphate => ADP + H+ + Sedoheptulose 1,7-bisphosphate | cytoplasm | 2.7.1.11 | HMPREF1566_RS12120 | -
r0570: 2-Deoxy-D-Ribose 1-Phosphate 1, 5-Phosphomutase Ec:5.4.2.7 | 2-Deoxy-D-ribose 1-phosphate <=> 2-deoxy-D-ribose 5-phosphate(2-) | cytoplasm | 5.4.2.7 | HMPREF1566_RS07835 | -
G6PDH2r: Glucose 6-Phosphate Dehydrogenase | D-Glucose 6-phosphate + NADP+ <=> 6-phospho-D-glucono-1,5-lactone + H+ + NADPH | cytoplasm | 1.1.1.363, 1.1.1.49 | HMPREF1566_RS04385 | -
PGL: 6-Phosphogluconolactonase | 6-phospho-D-glucono-1,5-lactone + H2O => 6-Phospho-D-gluconate + H+ | cytoplasm | 3.1.1.31 | HMPREF1566_RS09650 | -
EDD: 6-phosphogluconate dehydratase | 6-Phospho-D-gluconate => 2-Dehydro-3-deoxy-D-gluconate 6-phosphate + H2O | cytoplasm | 4.2.1.12 | HMPREF1566_RS10240 | -
GND: Phosphogluconate Dehydrogenase | 6-Phospho-D-gluconate + NADP+ => CO2 + NADPH + D-ribulose 5-phosphate(2-) | cytoplasm | 1.1.1.351, 1.1.1.44 | HMPREF1566_RS09355 or HMPREF1566_RS09355 | -
RPE: Ribulose 5-Phosphate 3-Epimerase | D-ribulose 5-phosphate(2-) <=> D-xylulose 5-phosphate(2-) | cytoplasm | 5.1.3.1 | HMPREF1566_RS04950 | -
RPI: Ribose-5-Phosphate Isomerase | alpha-D-Ribose 5-phosphate <=> D-ribulose 5-phosphate(2-) | cytoplasm | 5.3.1.6 | HMPREF1566_RS14910 | -
GND2: phosphogluconate dehydrogenase, NAD-dependent | 6-Phospho-D-gluconate + NAD+ => CO2 + NADH + D-ribulose 5-phosphate(2-) | cytoplasm | - | HMPREF1566_RS09355 | -
GNK: gluconokinase | ATP + D-gluconate => 6-Phospho-D-gluconate + ADP + H+ | cytoplasm | 2.7.1.12 | HMPREF1566_RS10405 | -
PPM: Phosphopentomutase | alpha-D-Ribose 1-phosphate <=> alpha-D-Ribose 5-phosphate | cytoplasm | 5.4.2.-, 5.4.2.2, 5.4.2.7 | HMPREF1566_RS07835 | -
PRPPS: Phosphoribosylpyrophosphate Synthetase | ATP + alpha-D-Ribose 5-phosphate <=> AMP + H+ + 5-Phospho-alpha-D-ribose 1-diphosphate | cytoplasm | 2.7.6.1 | HMPREF1566_RS04680 | -
RBK: Ribokinase | ATP + D-ribose => ADP + H+ + alpha-D-Ribose 5-phosphate | cytoplasm | 2.7.1.15 | HMPREF1566_RS12755 or HMPREF1566_RS10985 | -
RBK_D: D-Ribulokinase | ATP + D-ribulose => ADP + H+ + D-ribulose 5-phosphate(2-) | cytoplasm | 2.7.1.47 | HMPREF1566_RS05915 | -
XYLTD_Dr: Xylitol Dehydrogenase (D-Xyulose-Forming) | NAD+ + xylitol <=> H+ + NADH + D-xylulose | cytoplasm | 1.1.1.9 | HMPREF1566_RS08735 | -